D-Arginine and D-ornithine metabolism in Staphylococcus epidermidis (strain ATCC 35984 / RP62A)
Subsystem of Path2Models BMID000000141204, a genome-scale metabolic model of Staphylococcus epidermidis (strain ATCC 35984 / RP62A). It holds 6 reactions and 1 gene.
The model assigns no subsystems; reactions are grouped by the KEGG pathway of their KEGG reaction, so a group may be only a fragment of its pathway. Arrows are two-way because the pipeline did not curate directions.

1. D-Arginine:2-oxoglutarate aminotransferase, EC 2.6.1.21
   D-argininium(1+) + a 2-oxocarboxylate <-> 5-guanidino-2-oxopentanoate + a D-amino acid  (intracellular)
   Genes: SERP1309

2. D-Ornithine:2-oxoglutarate aminotransferase, EC 2.6.1.21
   D-ornithinium(1+) + a 2-oxocarboxylate <-> 5-amino-2-oxopentanoic acid zwitterion + a D-amino acid  (intracellular)
   Genes: SERP1309

3. D-Ornithine:oxygen oxidoreductase (deaminating), EC 1.4.3.3
   NH4(+) + 5-amino-2-oxopentanoic acid zwitterion + hydrogen peroxide <-> D-ornithinium(1+) + H2O + dioxygen  (intracellular)
   Genes: SERP1309

4. D-Ornithine 4,5-aminomutase, EC 5.4.3.5
   D-ornithinium(1+) <-> (2R,4S)-2,4-diazaniumylpentanoate  (intracellular)

5. D-threo-2,4-diaminopentanoate:NADP+ oxidoreductase(deaminating), EC 1.2.1.12, 1.4.1.12
   H(+) + NH4(+) + 2-amino-4-oxopentanoic acid zwitterion + NADPH <-> (2R,4S)-2,4-diazaniumylpentanoate + H2O + NADP(+)  (intracellular)

6. ornithine racemase, EC 5.1.1.10, 5.1.1.12, 5.1.1.9
   L-ornithinium(1+) <-> D-ornithinium(1+)  (intracellular)